Murein Recycling in Vibrio parahaemolyticus RIMD 2210633
Subsystem of EMBL GEMs Vibrio parahaemolyticus RIMD 2210633, a genome-scale metabolic model of Vibrio parahaemolyticus RIMD 2210633. It holds 31 reactions and 31 genes.
The model file names no subsystems; reactions are grouped by the subsystem or pathway that their identifiers have in BiGG, VMH, KEGG or MetaCyc, so a group may be only a fragment of its pathway.

1. Murein D,D-endopeptidase (murein3px4p) (periplasm)
   H2O + Two disacharide linked murein units, tripeptide crosslinked tetrapeptide (A2pm->D-ala) (middle of chain) → Two linked disacharide tetrapeptide and tripeptide murein units (uncrosslinked, middle of chain)  (periplasm)
   Genes: NP_796943.1 or NP_798847.1

2. Murein lytic transglycosylase (murein4p3p) (periplasm)
   Two linked disacharide tetrapeptide and tripeptide murein units (uncrosslinked, middle of chain) → N-Acetyl-D-glucosamine(anhydrous)N-Acetylmuramyl-tripeptide + N-Acetyl-D-glucosamine(anhydrous)N-Acetylmuramyl-tetrapeptide  (periplasm)
   Genes: NP_796931.1 or NP_797044.1 or NP_797255.1 or NP_798675.1 or NP_798748.1 or NP_799007.1

3. N-Acetyl-D-glucosamine(anhydrous)N-Acetylmuramyl-tripeptide amidase (periplasm)
   N-Acetyl-D-glucosamine(anhydrous)N-Acetylmuramyl-tripeptide + H2O → L-alanine-D-glutamate-meso-2,6-diaminoheptanedioate + N-Acetyl-D-glucosamine(anhydrous)N-Acetylmuramic acid  (periplasm)
   Genes: NP_799199.1

4. Tripeptide (LalaDgluMdap) transport via ABC system (periplasm)
   ATP [cytosol] + H2O [cytosol] + L-alanine-D-glutamate-meso-2,6-diaminoheptanedioate [periplasm] → L-alanine-D-glutamate-meso-2,6-diaminoheptanedioate [cytosol] + ADP [cytosol] + H+ [cytosol] + Phosphate [cytosol]
   Genes: (NP_798466.1 and NP_798467.1 and NP_798468.1 and NP_798469.1 and NP_798470.1) or (NP_798466.1 and NP_798467.1 and NP_798468.1 and NP_798469.1 and NP_801249.1)

5. L-alanyl-gamma-D-glutamyl-meso-diaminopimelate hydrolase
   L-alanine-D-glutamate-meso-2,6-diaminoheptanedioate + H2O → Meso-2,6-Diaminoheptanedioate + L-alanine-D-glutamate  (cytosol)
   Genes: NP_801250.1

6. L-alanyl-gamma-glutamate epimerase, EC 5.1.1.20
   L-alanine-D-glutamate ⇌ L-alanine-L-glutamate  (cytosol)
   Genes: NP_799839.1

7. L-alanyl-gamma-L-glutamate peptidase, EC 3.4.13.18
   L-alanine-L-glutamate + H2O → L-Alanine + L-Glutamate  (cytosol)
   Genes: NP_797050.1

8. UDP-N-acetylmuramate:L-alanyl-gamma-D-glutamyl-meso-diaminopimelate ligase
   L-alanine-D-glutamate-meso-2,6-diaminoheptanedioate + ATP + UDP-N-acetylmuramate → ADP + H+ + Phosphate + UDP-N-acetylmuramoyl-L-alanyl-D-gamma-glutamyl-meso-2,6-diaminopimelate  (cytosol)
   Genes: NP_796693.1

9. GlcNAc-anhMurNAc transport in via proton symport (periplasm)
   N-Acetyl-D-glucosamine(anhydrous)N-Acetylmuramic acid [periplasm] + H+ [periplasm] → N-Acetyl-D-glucosamine(anhydrous)N-Acetylmuramic acid [cytosol] + H+ [cytosol]
   Genes: NP_798735.1

10. N-Acetyl-D-glucosamine(anhydrous)N-Acetylmuramyl beta -1,4-N-acetylglucosaminidase
   N-Acetyl-D-glucosamine(anhydrous)N-Acetylmuramic acid + H2O → N-Acetyl-D-glucosamine + 1,6-anhydrous-N-Acetylmuramate  (cytosol)
   Genes: NP_796924.1 or NP_801103.1

11. N-acetylglucosamine kinase, EC 2.7.1.59
   N-Acetyl-D-glucosamine + ATP → N-Acetyl-D-glucosamine 6-phosphate + ADP + H+  (cytosol)
   Genes: NP_797873.1

12. 1,6-anhydrous-N-Acetylmuramate kinase
   1,6-anhydrous-N-Acetylmuramate + ATP + H2O → N-acetylmuramate 6-phosphate + ADP + H+  (cytosol)
   Genes: NP_796923.1

13. GlcNAc-anhMurNAc tripeptide transport in via proton symport (periplasm)
   N-Acetyl-D-glucosamine(anhydrous)N-Acetylmuramyl-tripeptide [periplasm] + H+ [periplasm] → N-Acetyl-D-glucosamine(anhydrous)N-Acetylmuramyl-tripeptide [cytosol] + H+ [cytosol]
   Genes: NP_798735.1

14. N-Acetyl-D-glucosamine(anhydrous)N-Acetylmuramyl-tripeptide amidase
   N-Acetyl-D-glucosamine(anhydrous)N-Acetylmuramyl-tripeptide + H2O → L-alanine-D-glutamate-meso-2,6-diaminoheptanedioate + N-Acetyl-D-glucosamine(anhydrous)N-Acetylmuramic acid  (cytosol)
   Genes: NP_798900.1

15. N-Acetyl-D-glucosamine(anhydrous)N-Acetylmuramyl-tripeptide beta -1,4-N-acetylglucosaminidase
   N-Acetyl-D-glucosamine(anhydrous)N-Acetylmuramyl-tripeptide + H2O → N-Acetyl-D-glucosamine + 1,6-anhydrous-N-Acetylmuramyl-tripeptide  (cytosol)
   Genes: NP_796924.1 or NP_801103.1

16. Anhydrous-N-Acetylmuramyl-tripeptide amidase
   1,6-anhydrous-N-Acetylmuramyl-tripeptide + H2O → L-alanine-D-glutamate-meso-2,6-diaminoheptanedioate + 1,6-anhydrous-N-Acetylmuramate  (cytosol)
   Genes: NP_798900.1

17. N-Acetyl-D-glucosamine(anhydrous)N-Acetylmuramyl-tetrapeptide amidase (periplasm)
   N-Acetyl-D-glucosamine(anhydrous)N-Acetylmuramyl-tetrapeptide + H2O → L-alanine-D-glutamate-meso-2,6-diaminoheptanedioate-D-alanine + N-Acetyl-D-glucosamine(anhydrous)N-Acetylmuramic acid  (periplasm)
   Genes: NP_799199.1

18. Tetrapeptide (LalaDgluMdapDala) transport via ABC system (periplasm)
   ATP [cytosol] + H2O [cytosol] + L-alanine-D-glutamate-meso-2,6-diaminoheptanedioate-D-alanine [periplasm] → L-alanine-D-glutamate-meso-2,6-diaminoheptanedioate-D-alanine [cytosol] + ADP [cytosol] + H+ [cytosol] + Phosphate [cytosol]
   Genes: NP_798466.1 and NP_798467.1 and NP_798468.1 and NP_798469.1 and NP_798470.1

19. UDP-N-acetylmuramate:L-alanyl-gamma-D-glutamyl-meso-diaminopimelate-D-alanine ligase
   L-alanine-D-glutamate-meso-2,6-diaminoheptanedioate-D-alanine + ATP + UDP-N-acetylmuramate → ADP + H+ + Phosphate + UDP-N-acetylmuramoyl-L-alanyl-D-gamma-glutamyl-meso-2,6-diaminopimelate-D-alanine  (cytosol)
   Genes: NP_796693.1

20. UDP-N-acetylmuramoyl-L-alanyl-D-gamma-glutamyl-meso-2,6-diaminopimelate-D-alanine L,D-carboxypeptidase
   H2O + UDP-N-acetylmuramoyl-L-alanyl-D-gamma-glutamyl-meso-2,6-diaminopimelate-D-alanine → D-Alanine + UDP-N-acetylmuramoyl-L-alanyl-D-gamma-glutamyl-meso-2,6-diaminopimelate  (cytosol)

21. GlcNAc-anhMurNAc tetrapeptide transport in via proton symport (periplasm)
   N-Acetyl-D-glucosamine(anhydrous)N-Acetylmuramyl-tetrapeptide [periplasm] + H+ [periplasm] → N-Acetyl-D-glucosamine(anhydrous)N-Acetylmuramyl-tetrapeptide [cytosol] + H+ [cytosol]
   Genes: NP_798735.1

22. N-Acetyl-D-glucosamine(anhydrous)N-Acetylmuramyl-tetrapeptide amidase
   N-Acetyl-D-glucosamine(anhydrous)N-Acetylmuramyl-tetrapeptide + H2O → L-alanine-D-glutamate-meso-2,6-diaminoheptanedioate-D-alanine + N-Acetyl-D-glucosamine(anhydrous)N-Acetylmuramic acid  (cytosol)
   Genes: NP_798900.1

23. N-Acetyl-D-glucosamine(anhydrous)N-Acetylmuramyl-tetrapeptide beta -1,4-N-acetylglucosaminidase
   N-Acetyl-D-glucosamine(anhydrous)N-Acetylmuramyl-tetrapeptide + H2O → N-Acetyl-D-glucosamine + 1,6-anhydrous-N-Acetylmuramyl-tetrapeptide  (cytosol)
   Genes: NP_796924.1 or NP_801103.1

24. Anhydrous-N-Acetylmuramyl-tetrapeptide amidase
   1,6-anhydrous-N-Acetylmuramyl-tetrapeptide + H2O → L-alanine-D-glutamate-meso-2,6-diaminoheptanedioate-D-alanine + 1,6-anhydrous-N-Acetylmuramate  (cytosol)
   Genes: NP_798900.1

25. Murein D,D-endopeptidase (murein5px4p) (periplasm)
   H2O + Two disacharide linked murein units, pentapeptide crosslinked tetrapeptide (A2pm->D-ala) (middle of chain) → Two linked disacharide pentapeptide and tetrapeptide murein units (uncrosslinked, middle of chain)  (periplasm)
   Genes: NP_796943.1 or NP_798847.1

26. Murein D,D-endopeptidase (murein4px4px4p) (periplasm)
   H2O + Three disacharide linked murein units (tetrapeptide crosslinked tetrapeptide (A2pm->D-ala) & tetrapeptide corsslinked tetrapeptide (A2pm->D-ala)) (middle of chain) → Three disacharide linked murein units (tetrapeptide crosslinked tetrapeptide (A2pm->D-ala), one uncrosslinked tetrapaptide) (middle of chain)  (periplasm)
   Genes: NP_796943.1 or NP_798847.1

27. Murein lytic transglycosylase (murein4px4p4p) (periplasm)
   Three disacharide linked murein units (tetrapeptide crosslinked tetrapeptide (A2pm->D-ala), one uncrosslinked tetrapaptide) (middle of chain) → N-Acetyl-D-glucosamine(anhydrous)N-Acetylmuramyl-tetrapeptide + Two disacharide linked murein units, tetrapeptide corsslinked tetrapeptide (A2pm->D-ala) (middle of chain)  (periplasm)
   Genes: NP_796931.1 or NP_797044.1 or NP_797255.1 or NP_798675.1 or NP_798748.1 or NP_799007.1

28. Murein D,D-endopeptidase (murein4px4p) (periplasm)
   H2O + Two disacharide linked murein units, tetrapeptide corsslinked tetrapeptide (A2pm->D-ala) (middle of chain) → Two linked disacharide tetrapeptide murein units (uncrosslinked, middle of chain)  (periplasm)
   Genes: NP_796943.1 or NP_798847.1

29. Murein lytic transglycosylase (murein4p4p) (periplasm)
   Two linked disacharide tetrapeptide murein units (uncrosslinked, middle of chain) → 2 N-Acetyl-D-glucosamine(anhydrous)N-Acetylmuramyl-tetrapeptide  (periplasm)
   Genes: NP_796931.1 or NP_797044.1 or NP_797255.1 or NP_798675.1 or NP_798748.1 or NP_799007.1

30. Murein L,D-endopeptidase (murein5px3p) (periplasm)
   H2O + Two disacharide linked murein units, pentapeptide corsslinked tripeptide (A2pm->A2pm) (middle of chain) → Two linked disacharide pentapeptide and tripeptide murein units (uncrosslinked, middle of chain)  (periplasm)
   Genes: NP_797764.1 or NP_798531.1 or NP_798919.1 or NP_799213.1 or NP_800027.1 or NP_800371.1

31. Murein lytic transglycosylase (murein3p3p) (periplasm)
   Two linked disacharide tripeptide murein units (uncrosslinked, middle of chain) → 2 N-Acetyl-D-glucosamine(anhydrous)N-Acetylmuramyl-tripeptide  (periplasm)
   Genes: NP_796931.1 or NP_797044.1 or NP_797255.1 or NP_798675.1 or NP_798748.1 or NP_799007.1